Metabolic pathways - Rhodococcus sp. D-6 (part 3 of 9)
KEGG pathway rhox01100
Organism: Rhodococcus sp. D-6 (Prokaryotes > Bacteria > Actinomycetota > Rhodococcus)
Genes are placed on KEGG's reference pathway by orthology. The organism may not use every step.

[Benzoate degradation, benzoate => catechol / methylbenzoate => methylcatechol (module M00551, complete in this genome)]
3. New starting compound: Toluate <=> cis-1,2-Dihydroxy-4-methylcyclohexa-3,5-diene-1-carboxylate. Toluate + Oxygen + NADH + H+ <=> cis-1,2-Dihydroxy-4-methylcyclohexa-3,5-diene-1-carboxylate + NAD+ (R05290, EC 1.14.12.-). Catalysed by benzoate/toluate 1,2-dioxygenase subunit alpha: benA; benzoate/toluate 1,2-dioxygenase subunit beta: benB; benzoate/toluate 1,2-dioxygenase reductase component: benC.
4. cis-1,2-Dihydroxy-4-methylcyclohexa-3,5-diene-1-carboxylate <=> 4-Methylcatechol. cis-1,2-Dihydroxy-4-methylcyclohexa-3,5-diene-1-carboxylate + NAD+ <=> 4-Methylcatechol + CO2 + NADH + H+ (R05292, EC 1.3.1.67). Catalysed by dihydroxycyclohexadiene carboxylate dehydrogenase: benD.
5. New starting compound: o-Toluate <=> 1,2-Dihydroxy-6-methylcyclohexa-3,5-dienecarboxylate. o-Toluate + Oxygen + NADH + H+ <=> 1,2-Dihydroxy-6-methylcyclohexa-3,5-dienecarboxylate + NAD+ (R05428, EC 1.14.12.-). Catalysed by benzoate/toluate 1,2-dioxygenase subunit alpha: benA; benzoate/toluate 1,2-dioxygenase subunit beta: benB; benzoate/toluate 1,2-dioxygenase reductase component: benC.
6. 1,2-Dihydroxy-6-methylcyclohexa-3,5-dienecarboxylate <=> 2,3-Dihydroxytoluene. 1,2-Dihydroxy-6-methylcyclohexa-3,5-dienecarboxylate + NAD+ <=> 2,3-Dihydroxytoluene + NADH + CO2 + H+ (R05314, EC 1.3.1.68). Catalysed by dihydroxycyclohexadiene carboxylate dehydrogenase: benD.
7. New starting compound: m-Methylbenzoate <=> 1,6-Dihydroxy-5-methylcyclohexa-2,4-dienecarboxylate. m-Methylbenzoate + NADH + Oxygen + H+ <=> 1,6-Dihydroxy-5-methylcyclohexa-2,4-dienecarboxylate + NAD+ (R05665, EC 1.14.12.-). Catalysed by benzoate/toluate 1,2-dioxygenase subunit alpha: benA; benzoate/toluate 1,2-dioxygenase subunit beta: benB; benzoate/toluate 1,2-dioxygenase reductase component: benC.
8. 1,6-Dihydroxy-5-methylcyclohexa-2,4-dienecarboxylate <=> 2,3-Dihydroxytoluene. 1,6-Dihydroxy-5-methylcyclohexa-2,4-dienecarboxylate + NAD+ <=> 2,3-Dihydroxytoluene + CO2 + NADH + H+ (R05309, EC 1.3.1.-). Catalysed by dihydroxycyclohexadiene carboxylate dehydrogenase: benD.

[Siroheme biosynthesis, glutamyl-tRNA => siroheme (module M00846, complete in this genome)]
1. L-Glutamyl-tRNA(Glu) <=> (S)-4-Amino-5-oxopentanoate. Reaction R04109 (RBB84_14075), as in step 1 of module M00926.
2. (S)-4-Amino-5-oxopentanoate <=> 5-Aminolevulinate. Reaction R02272 (RBB84_01355, hemL), as in step 2 of module M00926.
3. 5-Aminolevulinate <=> Porphobilinogen. Reaction R00036 (hemB), as in step 3 of module M00926.
4. Porphobilinogen <=> Hydroxymethylbilane. Reaction R00084 (hemC), as in step 4 of module M00926.
5. Hydroxymethylbilane <=> Uroporphyrinogen III. Reaction R03165 (RBB84_11330, RBB84_14065), as in step 5 of module M00926.
6. Uroporphyrinogen III <=> Precorrin 2. 2 S-Adenosyl-L-methionine + Uroporphyrinogen III <=> 2 S-Adenosyl-L-homocysteine + Precorrin 2 (R03194, EC 2.1.1.107). Catalysed by uroporphyrin-III C-methyltransferase / precorrin-2 dehydrogenase / sirohydrochlorin ferrochelatase: cobA (RBB84_05425); uroporphyrinogen III methyltransferase / synthase: RBB84_14065.
7. Precorrin 2 <=> Sirohydrochlorin. Precorrin 2 + NAD+ <=> Sirohydrochlorin + NADH + H+ (R03947, EC 1.3.1.76). Catalysed by uroporphyrin-III C-methyltransferase / precorrin-2 dehydrogenase / sirohydrochlorin ferrochelatase: cobA.
8. Sirohydrochlorin <=> Siroheme. Siroheme + 2 H+ <=> Fe2+ + Sirohydrochlorin (R02864, EC 4.99.1.4). Catalysed by uroporphyrin-III C-methyltransferase / precorrin-2 dehydrogenase / sirohydrochlorin ferrochelatase: cobA.

[Shikimate pathway, phosphoenolpyruvate + erythrose-4P => chorismate (module M00022, complete in this genome)]
1. Phosphoenolpyruvate + D-Erythrose 4-phosphate <=> 2-Dehydro-3-deoxy-D-arabino-heptonate 7-phosphate. Phosphoenolpyruvate + D-Erythrose 4-phosphate + H2O <=> 2-Dehydro-3-deoxy-D-arabino-heptonate 7-phosphate + Orthophosphate (R01826, EC 2.5.1.54). Catalysed by 3-deoxy-7-phosphoheptulonate synthase: RBB84_09780, RBB84_24940.
2. 2-Dehydro-3-deoxy-D-arabino-heptonate 7-phosphate <=> 3-Dehydroquinate. 2-Dehydro-3-deoxy-D-arabino-heptonate 7-phosphate <=> 3-Dehydroquinate + Orthophosphate (R03083, EC 4.2.3.4). Catalysed by 3-dehydroquinate synthase: aroB (RBB84_06470).
3. 3-Dehydroquinate <=> 3-Dehydroshikimate. 3-Dehydroquinate <=> 3-Dehydroshikimate + H2O (R03084, EC 4.2.1.10). Catalysed by 3-dehydroquinate dehydratase I: aroD (RBB84_16210); 3-dehydroquinate dehydratase II: aroQ (RBB84_14650).
4. 3-Dehydroshikimate <=> Shikimate. Shikimate + NADP+ <=> 3-Dehydroshikimate + NADPH + H+ (R02413, EC 1.1.1.25). Catalysed by shikimate dehydrogenase: RBB84_03975.
5. Shikimate <=> Shikimate 3-phosphate. ATP + Shikimate <=> ADP + Shikimate 3-phosphate (R02412, EC 2.7.1.71). Catalysed by shikimate kinase: RBB84_06465.
6. Shikimate 3-phosphate <=> 5-O-(1-Carboxyvinyl)-3-phosphoshikimate. Phosphoenolpyruvate + Shikimate 3-phosphate <=> Orthophosphate + 5-O-(1-Carboxyvinyl)-3-phosphoshikimate (R03460, EC 2.5.1.19). Catalysed by 3-phosphoshikimate 1-carboxyvinyltransferase: aroA (RBB84_11445).
7. 5-O-(1-Carboxyvinyl)-3-phosphoshikimate <=> Chorismate. 5-O-(1-Carboxyvinyl)-3-phosphoshikimate <=> Chorismate + Orthophosphate (R01714, EC 4.2.3.5). Catalysed by chorismate synthase: aroC (RBB84_06460).

[NAD biosynthesis, aspartate => quinolinate => NAD (module M00115, complete in this genome)]
1. L-Aspartate <=> Iminoaspartate. L-Aspartate + Oxygen <=> Iminoaspartate + Hydrogen peroxide (R00481, EC 1.4.3.16). Catalysed by L-aspartate oxidase: RBB84_09370. Alternatively: L-Aspartate + NAD+ <=> Iminoaspartate + NADH + H+ (R07410, EC 1.4.1.21). Catalysed by aspartate dehydrogenase: RBB84_15755. Alternatively: L-Aspartate + NADP+ <=> Iminoaspartate + NADPH + H+ (R07407, EC 1.4.1.21). Catalysed by aspartate dehydrogenase: RBB84_15755.
2. Iminoaspartate <=> Quinolinate. Quinolinate + 2 H2O + Orthophosphate <=> Iminoaspartate + Glycerone phosphate (R04292, EC 2.5.1.72). Catalysed by quinolinate synthase: nadA (RBB84_09375).
3. Quinolinate <=> Nicotinate D-ribonucleotide. Nicotinate D-ribonucleotide + Diphosphate + CO2 <=> Quinolinate + 5-Phospho-alpha-D-ribose 1-diphosphate (R03348, EC 2.4.2.19). Catalysed by nicotinate-nucleotide pyrophosphorylase (carboxylating): nadC (RBB84_09365).
4. Nicotinate D-ribonucleotide <=> Deamino-NAD+. ATP + Nicotinate D-ribonucleotide <=> Diphosphate + Deamino-NAD+ (R03005, EC 2.7.7.1, 2.7.7.18). Catalysed by nicotinate-nucleotide adenylyltransferase: nadD (RBB84_10505); HTH-type transcriptional regulator, transcriptional repressor of NAD biosynthesis genes: RBB84_03625.
5. Deamino-NAD+ <=> NAD+. ATP + Deamino-NAD+ + Ammonia <=> AMP + Diphosphate + NAD+ (R00189, EC 6.3.1.5). Catalysed by NAD+ synthase: nadE (RBB84_10980).

[Pyrimidine deoxyribonucleotide biosynthesis, UDP => dTTP (module M00938, complete in this genome)]
1. UDP <=> dUDP. Reaction R02018 (nrdE, RBB84_15055, nrdF, RBB84_21210), as in step 7 of module M00053.
2. dUDP <=> dUTP. Reaction R02331 (ndk), as in step 8 of module M00053.
3. dUTP <=> dUMP. dUTP + H2O <=> dUMP + Diphosphate (R02100, EC 3.6.1.23). Catalysed by dUTP diphosphatase: dut (RBB84_05995).
4. dUMP <=> dTMP. dUMP + 5,10-Methylenetetrahydrofolate <=> Dihydrofolate + dTMP (R02101, EC 2.1.1.45). Catalysed by thymidylate synthase: RBB84_00795. Alternatively: 5,10-Methylenetetrahydrofolate + dUMP + NADPH + H+ <=> Tetrahydrofolate + dTMP + NADP+ (R06613, EC 2.1.1.148). Catalysed by thymidylate synthase (FAD): thyX (RBB84_05620).
5. dTMP <=> dTDP. ATP + dTMP <=> ADP + dTDP (R02094, EC 2.7.4.9). Catalysed by dTMP kinase: RBB84_11520.
6. dTDP <=> dTTP. ATP + dTDP <=> ADP + dTTP (R02093, EC 2.7.4.6). Catalysed by nucleoside-diphosphate kinase: ndk.

[UDP-MurNAc biosynthesis, Fru-6P => UDP-MurNAc (module M00995, complete in this genome)]
1. D-Fructose 6-phosphate <=> D-Glucosamine 6-phosphate. L-Glutamine + D-Fructose 6-phosphate <=> L-Glutamate + D-Glucosamine 6-phosphate (R00768, EC 2.6.1.16). Catalysed by glutamine---fructose-6-phosphate transaminase (isomerizing): glmS (RBB84_13060).
2. D-Glucosamine 6-phosphate <=> alpha-D-Glucosamine 1-phosphate. alpha-D-Glucosamine 1-phosphate <=> D-Glucosamine 6-phosphate (R02060, EC 5.4.2.10). Catalysed by phosphoglucosamine mutase: glmM (RBB84_13080).
3. alpha-D-Glucosamine 1-phosphate <=> N-Acetyl-alpha-D-glucosamine 1-phosphate. Acetyl-CoA + alpha-D-Glucosamine 1-phosphate <=> CoA + N-Acetyl-alpha-D-glucosamine 1-phosphate (R05332, EC 2.3.1.157). Catalysed by bifunctional UDP-N-acetylglucosamine pyrophosphorylase / glucosamine-1-phosphate N-acetyltransferase: glmU (RBB84_01315).
4. N-Acetyl-alpha-D-glucosamine 1-phosphate <=> UDP-N-acetyl-alpha-D-glucosamine. UTP + N-Acetyl-alpha-D-glucosamine 1-phosphate <=> Diphosphate + UDP-N-acetyl-alpha-D-glucosamine (R00416, EC 2.7.7.23). Catalysed by bifunctional UDP-N-acetylglucosamine pyrophosphorylase / glucosamine-1-phosphate N-acetyltransferase: glmU.
5. UDP-N-acetyl-alpha-D-glucosamine <=> UDP-N-acetyl-3-(1-carboxyvinyl)-D-glucosamine. Phosphoenolpyruvate + UDP-N-acetyl-alpha-D-glucosamine <=> UDP-N-acetyl-3-(1-carboxyvinyl)-D-glucosamine + Orthophosphate (R00660, EC 2.5.1.7). Catalysed by UDP-N-acetylglucosamine 1-carboxyvinyltransferase: murA (RBB84_04215).
6. UDP-N-acetyl-3-(1-carboxyvinyl)-D-glucosamine <=> UDP-N-acetylmuramate. UDP-N-acetylmuramate + NAD+ <=> UDP-N-acetyl-3-(1-carboxyvinyl)-D-glucosamine + NADH + H+ (R03191, EC 1.3.1.98). Catalysed by UDP-N-acetylmuramate dehydrogenase: RBB84_14230. Alternatively: UDP-N-acetylmuramate + NADP+ <=> UDP-N-acetyl-3-(1-carboxyvinyl)-D-glucosamine + NADPH + H+ (R03192, EC 1.3.1.98). Catalysed by UDP-N-acetylmuramate dehydrogenase: RBB84_14230.

[Lycopene biosynthesis, geranylgeranyl-PP => lycopene (module M00097, complete in this genome)]
1. Geranylgeranyl diphosphate <=> Prephytoene diphosphate. 2 Geranylgeranyl diphosphate <=> Diphosphate + Prephytoene diphosphate (R02065, EC 2.5.1.32). Catalysed by 15-cis-phytoene synthase: RBB84_09765, RBB84_21635.
2. Prephytoene diphosphate <=> 15-cis-Phytoene. Prephytoene diphosphate <=> Diphosphate + 15-cis-Phytoene (R04218, EC 2.5.1.32). Catalysed by 15-cis-phytoene synthase: RBB84_09765, RBB84_21635.
3. 15-cis-Phytoene <=> 15,9'-dicis-Phytofluene. Reaction R09653. No gene is listed for this step.
4. 15,9'-dicis-Phytofluene <=> 9,15,9'-tricis-zeta-Carotene. Reaction R09654. No gene is listed for this step.
5. 9,15,9'-tricis-zeta-Carotene <=> 9,9'-dicis-zeta-Carotene. Reaction R09655. No gene is listed for this step.
6. 9,9'-dicis-zeta-Carotene <=> 7,9,9'-tricis-Neurosporene. Reaction R09656. No gene is listed for this step.
7. 7,9,9'-tricis-Neurosporene <=> 7,9,7',9'-tetracis-Lycopene. Reaction R09658. No gene is listed for this step.
8. 7,9,7',9'-tetracis-Lycopene <=> Lycopene. Reaction R07512. No gene is listed for this step.
9. From the product of step 2: 15-cis-Phytoene <=> all-trans-Phytofluene. 15-cis-Phytoene + Acceptor <=> all-trans-Phytofluene + Reduced acceptor (R09692, EC 1.3.99.28, 1.3.99.29, 1.3.99.31). Catalysed by phytoene desaturase: crtI (RBB84_09755), crtI (RBB84_21630).
10. all-trans-Phytofluene <=> all-trans-zeta-Carotene. all-trans-Phytofluene + Acceptor <=> all-trans-zeta-Carotene + Reduced acceptor (R04787, EC 1.3.99.28, 1.3.99.29, 1.3.99.31). Catalysed by phytoene desaturase: crtI.
11. all-trans-zeta-Carotene <=> all-trans-Neurosporene. all-trans-zeta-Carotene + Reduced acceptor + Oxygen <=> all-trans-Neurosporene + 2 H2O + Acceptor (R04798, EC 1.3.99.26, 1.3.99.28, 1.3.99.31). Catalysed by phytoene desaturase: crtI.
12. all-trans-Neurosporene <=> Lycopene. all-trans-Neurosporene + Reduced acceptor + Oxygen <=> Lycopene + Acceptor + 2 H2O (R04800, EC 1.3.99.26, 1.3.99.31). Catalysed by phytoene desaturase: crtI.

[Purine degradation, xanthine => urea (module M00546, complete in this genome)]
1. Xanthine <=> Urate. Xanthine + NAD+ + H2O <=> Urate + NADH + H+ (R02103, EC 1.17.1.4). Catalysed by xanthine dehydrogenase YagR molybdenum-binding subunit: RBB84_10935; xanthine dehydrogenase YagS FAD-binding subunit: RBB84_10940; xanthine dehydrogenase YagT iron-sulfur-binding subunit: RBB84_10945.
2. Urate <=> 5-Hydroxyisourate. Urate + Oxygen + H2O <=> 5-Hydroxyisourate + Hydrogen peroxide (R02106, EC 1.7.3.3). Catalysed by urate oxidase: pucL (RBB84_02430).
3. 5-Hydroxyisourate <=> 5-Hydroxy-2-oxo-4-ureido-2,5-dihydro-1H-imidazole-5-carboxylate. 5-Hydroxyisourate + H2O <=> 5-Hydroxy-2-oxo-4-ureido-2,5-dihydro-1H-imidazole-5-carboxylate (R06601, EC 3.5.2.17). Catalysed by 5-hydroxyisourate hydrolase: uraH (RBB84_02435).
4. 5-Hydroxy-2-oxo-4-ureido-2,5-dihydro-1H-imidazole-5-carboxylate <=> (S)-Allantoin. 5-Hydroxy-2-oxo-4-ureido-2,5-dihydro-1H-imidazole-5-carboxylate <=> (S)-Allantoin + CO2 (R06604, EC 4.1.1.97). Catalysed by 2-oxo-4-hydroxy-4-carboxy-5-ureidoimidazoline decarboxylase: uraD (RBB84_02440).
5. (S)-Allantoin <=> Allantoate. (S)-Allantoin + H2O <=> Allantoate (R02425, EC 3.5.2.5). Catalysed by allantoinase: allB (RBB84_02315).
6. Allantoate <=> Urea. Allantoate + H2O <=> (S)-Ureidoglycolate + Urea (R02422, EC 3.5.3.4). Catalysed by allantoicase: alc (RBB84_02320).

[Adenine ribonucleotide degradation, AMP => Urate (module M00958, complete in this genome)]
1. AMP <=> IMP. Reaction R00181. No gene is listed for this step.
2. IMP <=> Inosine. IMP + H2O <=> Inosine + Orthophosphate (R01126, EC 3.1.3.5). Catalysed by 5'-nucleotidase: RBB84_22265; 5'-nucleotidase: RBB84_07770; 5'/3'-nucleotidase: RBB84_14395.
3. From the substrate of step 1: AMP <=> Adenosine. AMP + H2O <=> Adenosine + Orthophosphate (R00183, EC 3.1.3.5). Catalysed by 5'-nucleotidase: RBB84_22265; 5'-nucleotidase: RBB84_07770; 5'/3'-nucleotidase: RBB84_14395.
4. Adenosine <=> Inosine. Adenosine + H2O <=> Inosine + Ammonia (R01560, EC 3.5.4.4). Catalysed by adenosine deaminase: RBB84_12725; purine-nucleoside/S-methyl-5'-thioadenosine phosphorylase / adenosine deaminase: pgeF (RBB84_09640).
5. Inosine <=> Hypoxanthine. Inosine + Orthophosphate <=> Hypoxanthine + alpha-D-Ribose 1-phosphate (R01863, EC 2.4.2.1). Catalysed by purine-nucleoside phosphorylase: RBB84_12680; purine-nucleoside/S-methyl-5'-thioadenosine phosphorylase / adenosine deaminase: pgeF; purine/pyrimidine-nucleoside phosphorylase: RBB84_07610.
6. Hypoxanthine <=> Xanthine. Hypoxanthine + NAD+ + H2O <=> Xanthine + NADH + H+ (R01768, EC 1.17.1.4). Catalysed by xanthine dehydrogenase YagR molybdenum-binding subunit: RBB84_10935; xanthine dehydrogenase YagS FAD-binding subunit: RBB84_10940; xanthine dehydrogenase YagT iron-sulfur-binding subunit: RBB84_10945.
7. Xanthine <=> Urate. Reaction R02103 (RBB84_10935, RBB84_10940, RBB84_10945), as in step 1 of module M00546.

[Mycolic acid biosynthesis, meromycolic acid + alpha-carboxyacyl-CoA + trehalose => TMM => TDM/mAGP/GMM (module M00887, complete in this genome)]
1. Very-long-chain acyl-CoA <=> Very-long-chain alpha-carboxyacyl-CoA. ATP + Very-long-chain acyl-CoA + HCO3- <=> ADP + Orthophosphate + Very-long-chain alpha-carboxyacyl-CoA (R13256, EC 6.4.1.-). Catalysed by acetyl-CoA/propionyl-CoA/long-chain acyl-CoA carboxylase, biotin carboxylase, biotin carboxyl carrier protein: RBB84_11695, RBB84_12530; long-chain acyl-CoA carboxylase carboxyl transferase subunit: RBB84_22045; propionyl-CoA/long-chain acyl-CoA carboxylase carboxyl transferase subunit: RBB84_11685, RBB84_12495; acyl-CoA carboxylase epsilon subunit: RBB84_12500.
2. New starting compound: Meromycolic acid <=> Meromycoloyl-[acp Pks13]. ATP + Meromycolic acid + Acyl-carrier protein <=> AMP + Diphosphate + Meromycoloyl-[acp Pks13] (R13274, EC 6.2.1.-). Catalysed by fatty acyl-AMP ligase FadD32: fadD32 (RBB84_22035).
3. Meromycoloyl-[acp Pks13] + Very-long-chain alpha-carboxyacyl-CoA + alpha,alpha-Trehalose <=> Trehalose mycolic-beta-ketoester. Meromycoloyl-[acp] + Very-long-chain alpha-carboxyacyl-CoA + alpha,alpha-Trehalose <=> Trehalose mycolic-beta-ketoester + CoA + CO2 + Acyl-carrier protein (R13275). Catalysed by polyketide synthase 13: pks13 (RBB84_22040).
4. Trehalose mycolic-beta-ketoester <=> Trehalose monomycolate. Trehalose monomycolate + NADP+ <=> Trehalose mycolic-beta-ketoester + NADPH + H+ (R13276). Catalysed by mycolic acid reductase: cmrA (RBB84_04525).
5. Trehalose monomycolate <=> Trehalose dimycolate. 2 Trehalose monomycolate <=> alpha,alpha-Trehalose + Trehalose dimycolate (R13277, EC 2.3.1.122). Catalysed by diacylglycerol O-acyltransferase / trehalose O-mycolyltransferase / mycolyltransferase Ag85: RBB84_22015, RBB84_24850.
6. From the product of step 4: Trehalose monomycolate <=> mAGP. Trehalose monomycolate + AGP <=> alpha,alpha-Trehalose + mAGP (R13278, EC 2.3.1.-). Catalysed by diacylglycerol O-acyltransferase / trehalose O-mycolyltransferase / mycolyltransferase Ag85: RBB84_22015, RBB84_24850.
7. From the product of step 4: Trehalose monomycolate + D-Glucose <=> Glucose monomycolate. Trehalose monomycolate + D-Glucose <=> alpha,alpha-Trehalose + Glucose monomycolate (R13280, EC 2.3.1.-). Catalysed by diacylglycerol O-acyltransferase / trehalose O-mycolyltransferase / mycolyltransferase Ag85: RBB84_22015, RBB84_24850.

[Ornithine biosynthesis, glutamate => ornithine (module M00028, complete in this genome)]
1. L-Glutamate <=> N-Acetyl-L-glutamate. Acetyl-CoA + L-Glutamate <=> CoA + N-Acetyl-L-glutamate (R00259, EC 2.3.1.1). Catalysed by amino-acid N-acetyltransferase: RBB84_05655; glutamate N-acetyltransferase / amino-acid N-acetyltransferase: argJ (RBB84_08765); N-acetylglutamate synthase: RBB84_14810.
2. N-Acetyl-L-glutamate <=> N-Acetyl-L-glutamate 5-phosphate. ATP + N-Acetyl-L-glutamate <=> ADP + N-Acetyl-L-glutamate 5-phosphate (R02649, EC 2.7.2.8). Catalysed by acetylglutamate kinase: argB (RBB84_08760).
3. N-Acetyl-L-glutamate 5-phosphate <=> N-Acetyl-L-glutamate 5-semialdehyde. N-Acetyl-L-glutamate 5-semialdehyde + Orthophosphate + NADP+ <=> N-Acetyl-L-glutamate 5-phosphate + NADPH + H+ (R03443, EC 1.2.1.38). Catalysed by N-acetyl-gamma-glutamyl-phosphate reductase: argC (RBB84_08770).
4. N-Acetyl-L-glutamate 5-semialdehyde <=> N-Acetylornithine. N-Acetylornithine + 2-Oxoglutarate <=> N-Acetyl-L-glutamate 5-semialdehyde + L-Glutamate (R02283, EC 2.6.1.11). Catalysed by acetylornithine/N-succinyldiaminopimelate aminotransferase: RBB84_08755.
5. N-Acetylornithine <=> L-Ornithine. N-Acetylornithine + L-Glutamate <=> L-Ornithine + N-Acetyl-L-glutamate (R02282, EC 2.3.1.35). Catalysed by glutamate N-acetyltransferase / amino-acid N-acetyltransferase: argJ.

[Guanine ribonucleotide biosynthesis, IMP => GDP,GTP (module M00050, complete in this genome)]
1. IMP <=> Xanthosine 5'-phosphate. IMP + NAD+ + H2O <=> Xanthosine 5'-phosphate + NADH + H+ (R01130, EC 1.1.1.205). Catalysed by IMP dehydrogenase: RBB84_12975, guaB (RBB84_12980).
2. Xanthosine 5'-phosphate <=> GMP. ATP + Xanthosine 5'-phosphate + Ammonia <=> AMP + Diphosphate + GMP (R01230, EC 6.3.5.2). Catalysed by GMP synthase (glutamine-hydrolysing): guaA (RBB84_12965). Alternatively: ATP + Xanthosine 5'-phosphate + L-Glutamine + H2O <=> AMP + Diphosphate + GMP + L-Glutamate (R01231, EC 6.3.5.2). Catalysed by GMP synthase (glutamine-hydrolysing): guaA.
3. GMP <=> GDP. ATP + GMP <=> ADP + GDP (R00332, EC 2.7.4.8). Catalysed by guanylate kinase: gmk (RBB84_06540).
4. GDP <=> GTP. ATP + GDP <=> ADP + GTP (R00330, EC 2.7.4.6). Catalysed by nucleoside-diphosphate kinase: ndk.

[Pyrimidine ribonucleotide biosynthesis, UMP => UDP/UTP,CDP/CTP (module M00052, complete in this genome)]
1. UMP <=> UDP. ATP + UMP <=> ADP + UDP (R00158, EC 2.7.4.22). Catalysed by uridylate kinase: pyrH (RBB84_05320).
2. UDP <=> UTP. ATP + UDP <=> ADP + UTP (R00156, EC 2.7.4.6). Catalysed by nucleoside-diphosphate kinase: ndk.
3. UTP <=> CTP. ATP + UTP + Ammonia <=> ADP + Orthophosphate + CTP (R00571, EC 6.3.4.2). Catalysed by CTP synthase: RBB84_08655. Alternatively: ATP + UTP + L-Glutamine + H2O <=> ADP + Orthophosphate + CTP + L-Glutamate (R00573, EC 6.3.4.2). Catalysed by CTP synthase: RBB84_08655.
4. CTP <=> CDP. ATP + CDP <=> ADP + CTP (R00570, EC 2.7.4.6). Catalysed by nucleoside-diphosphate kinase: ndk.

[Ectoine biosynthesis, aspartate => ectoine (module M00033, complete in this genome)]
1. L-Aspartate <=> 4-Phospho-L-aspartate. Reaction R00480 (RBB84_22965), as in step 1 of module M00016.
2. 4-Phospho-L-aspartate <=> L-Aspartate 4-semialdehyde. Reaction R02291 (RBB84_22970), as in step 2 of module M00016.
3. L-Aspartate 4-semialdehyde <=> L-2,4-Diaminobutanoate. L-Glutamate + L-Aspartate 4-semialdehyde <=> 2-Oxoglutarate + L-2,4-Diaminobutanoate (R06977, EC 2.6.1.76). Catalysed by diaminobutyrate-2-oxoglutarate transaminase: ectB (RBB84_05040).
4. L-2,4-Diaminobutanoate <=> N(gamma)-Acetyldiaminobutyrate. L-2,4-Diaminobutanoate + Acetyl-CoA <=> N(gamma)-Acetyldiaminobutyrate + CoA (R06978, EC 2.3.1.178). Catalysed by L-2,4-diaminobutyric acid acetyltransferase: ectA (RBB84_05045).
5. N(gamma)-Acetyldiaminobutyrate <=> Ectoine. N(gamma)-Acetyldiaminobutyrate <=> H2O + Ectoine (R06979, EC 4.2.1.108). Catalysed by L-ectoine synthase: RBB84_05035.

[Coenzyme A biosynthesis, pantothenate => CoA (module M00120, complete in this genome)]
1. Pantothenate <=> D-4'-Phosphopantothenate. ATP + Pantothenate <=> ADP + D-4'-Phosphopantothenate (R03018, EC 2.7.1.33). Catalysed by type I pantothenate kinase: coaA (RBB84_01645); type III pantothenate kinase: RBB84_23360.
2. D-4'-Phosphopantothenate <=> (R)-4'-Phosphopantothenoyl-L-cysteine. CTP + D-4'-Phosphopantothenate + L-Cysteine <=> CMP + Diphosphate + (R)-4'-Phosphopantothenoyl-L-cysteine (R04231, EC 6.3.2.5). Catalysed by phosphopantothenoylcysteine decarboxylase / phosphopantothenate---cysteine ligase: coaBC (RBB84_06550).
3. (R)-4'-Phosphopantothenoyl-L-cysteine <=> Pantetheine 4'-phosphate. (R)-4'-Phosphopantothenoyl-L-cysteine <=> Pantetheine 4'-phosphate + CO2 (R03269, EC 4.1.1.36). Catalysed by phosphopantothenoylcysteine decarboxylase / phosphopantothenate---cysteine ligase: coaBC.
4. Pantetheine 4'-phosphate <=> Dephospho-CoA. ATP + Pantetheine 4'-phosphate <=> Diphosphate + Dephospho-CoA (R03035, EC 2.7.7.3). Catalysed by pantetheine-phosphate adenylyltransferase: coaD (RBB84_05110).
5. Dephospho-CoA <=> CoA. ATP + Dephospho-CoA <=> ADP + CoA (R00130, EC 2.7.1.24). Catalysed by dephospho-CoA kinase: coaE (RBB84_08920).

[Biotin biosynthesis, pimeloyl-ACP/CoA => biotin (module M00123, complete in this genome)]
1. Pimeloyl-[acyl-carrier protein] <=> 8-Amino-7-oxononanoate. Pimeloyl-[acyl-carrier protein] + L-Alanine <=> 8-Amino-7-oxononanoate + Acyl-carrier protein + CO2 (R10124, EC 2.3.1.47). Catalysed by 8-amino-7-oxononanoate synthase: RBB84_09490.
2. New starting compound: Pimeloyl-CoA <=> 8-Amino-7-oxononanoate. Pimeloyl-CoA + L-Alanine <=> 8-Amino-7-oxononanoate + CoA + CO2 (R03210, EC 2.3.1.47). Catalysed by 8-amino-7-oxononanoate synthase: RBB84_09490.
3. 8-Amino-7-oxononanoate <=> 7,8-Diaminononanoate. S-Adenosyl-L-methionine + 8-Amino-7-oxononanoate <=> S-Adenosyl-4-methylthio-2-oxobutanoate + 7,8-Diaminononanoate (R03231, EC 2.6.1.62). Catalysed by adenosylmethionine---8-amino-7-oxononanoate aminotransferase: RBB84_09495.
4. 7,8-Diaminononanoate <=> Dethiobiotin. ATP + 7,8-Diaminononanoate + CO2 <=> ADP + Orthophosphate + Dethiobiotin (R03182, EC 6.3.3.3). Catalysed by dethiobiotin synthetase: bioD (RBB84_09485).
5. Dethiobiotin <=> Biotin. Dethiobiotin + Sulfur donor + 2 S-Adenosyl-L-methionine + 2 e- + 2 H+ <=> Biotin + 2 L-Methionine + 2 5'-Deoxyadenosine (R01078, EC 2.8.1.6). Catalysed by biotin synthase: bioB (RBB84_09420).

[Assimilatory sulfate reduction, sulfate => H2S (module M00176, complete in this genome)]
1. Sulfate <=> Adenylyl sulfate. ATP + Sulfate <=> Diphosphate + Adenylyl sulfate (R00529, EC 2.7.7.4). Catalysed by bifunctional enzyme CysN/CysC: cysC (RBB84_04065); sulfate adenylyltransferase subunit 1: RBB84_10395; sulfate adenylyltransferase subunit 2: cysD (RBB84_04060), cysD (RBB84_10390).
2. Adenylyl sulfate <=> 3'-Phosphoadenylyl sulfate. ATP + Adenylyl sulfate <=> ADP + 3'-Phosphoadenylyl sulfate (R00509, EC 2.7.1.25). Catalysed by bifunctional enzyme CysN/CysC: cysC.
3. 3'-Phosphoadenylyl sulfate <=> Sulfite. Thioredoxin + 3'-Phosphoadenylyl sulfate <=> Thioredoxin disulfide + Sulfite + Adenosine 3',5'-bisphosphate (R02021, EC 1.8.4.8). Catalysed by phosphoadenosine phosphosulfate reductase: RBB84_10385.
4. Sulfite <=> Hydrogen sulfide. Hydrogen sulfide + 3 NADP+ + 3 H2O <=> Sulfite + 3 NADPH + 3 H+ (R00858, EC 1.8.1.2). Catalysed by sulfite reductase (NADPH) flavoprotein alpha-component: RBB84_03770, RBB84_20990. Alternatively: Hydrogen sulfide + 6 Oxidized ferredoxin + 3 H2O <=> Sulfite + 6 Reduced ferredoxin + 6 H+ (R00859, EC 1.8.7.1). Catalysed by sulfite reductase (ferredoxin): RBB84_10380.

[Fatty acid biosynthesis, initiation (module M00082, complete in this genome)]
1. Acetyl-CoA <=> Malonyl-CoA. Reaction R00742 (RBB84_11420, RBB84_11695, RBB84_12530, RBB84_10135), as in step 1 of module M00885.
2. Malonyl-CoA <=> Malonyl-[acyl-carrier protein]. Reaction R01626 (RBB84_10120, RBB84_04440), as in step 2 of module M00885.
3. From the substrate of step 1: Acetyl-CoA <=> Acetyl-[acyl-carrier protein]. Acetyl-CoA + Acyl-carrier protein <=> CoA + Acetyl-[acyl-carrier protein] (R01624, EC 2.3.1.-). Catalysed by fatty acid synthase, bacteria type: RBB84_04440.
4. Acetyl-[acyl-carrier protein] + Malonyl-[acyl-carrier protein] <=> Acetoacetyl-[acp]. Reaction R04355 (RBB84_04440), as in step 1 of module M00083.
- Alternative to steps 3-4: Acetyl-CoA + Malonyl-[acyl-carrier protein] <=> Acetoacetyl-[acp]. Acetyl-CoA + Malonyl-[acyl-carrier protein] <=> Acetoacetyl-[acp] + CoA + CO2 (R10707, EC 2.3.1.180). Catalysed by 3-oxoacyl-[acyl-carrier-protein] synthase III: RBB84_03180.

[Galactofuranan biosynthesis, decaprenyl phosphate + UDP-GlcNAc (+ dTDP-Rha/UDP-Galf) => GL-5 (module M00888, complete in this genome)]
1. Decaprenol phosphate + UDP-N-acetyl-D-glucosamine <=> GlcNAc-pyrophosphoryldecaprenol. UDP-N-acetyl-D-glucosamine + Decaprenol phosphate <=> UMP + GlcNAc-pyrophosphoryldecaprenol (R12075, EC 2.7.8.35). Catalysed by UDP-GlcNAc:undecaprenyl-phosphate/decaprenyl-phosphate GlcNAc-1-phosphate transferase: RBB84_04155.
2. GlcNAc-pyrophosphoryldecaprenol + dTDP-L-rhamnose <=> Rhamnosyl-N-acetyl-glucosaminyl-decaprenyl diphosphate. dTDP-L-rhamnose + GlcNAc-pyrophosphoryldecaprenol <=> dTDP + Rhamnosyl-N-acetyl-glucosaminyl-decaprenyl diphosphate (R12077, EC 2.4.1.289). Catalysed by N-acetylglucosaminyl-diphospho-decaprenol L-rhamnosyltransferase: RBB84_11605.
3. Rhamnosyl-N-acetyl-glucosaminyl-decaprenyl diphosphate + UDP-alpha-D-galactofuranose <=> Glycolipid 3. UDP-alpha-D-galactofuranose + Rhamnosyl-N-acetyl-glucosaminyl-decaprenyl diphosphate <=> UDP + Glycolipid 3 (R12078, EC 2.4.1.287). Catalysed by rhamnopyranosyl-N-acetylglucosaminyl-diphospho-decaprenol beta-1,3/1,4-galactofuranosyltransferase: RBB84_22205.
4. Glycolipid 3 <=> Glycolipid 4. UDP-alpha-D-galactofuranose + Glycolipid 3 <=> UDP + Glycolipid 4 (R12079, EC 2.4.1.287). Catalysed by rhamnopyranosyl-N-acetylglucosaminyl-diphospho-decaprenol beta-1,3/1,4-galactofuranosyltransferase: RBB84_22205.
5. Glycolipid 4 <=> Glycolipid 5. UDP-alpha-D-galactofuranose + Glycolipid 4 <=> UDP + Glycolipid 5 (R12080, EC 2.4.1.288). Catalysed by galactofuranosylgalactofuranosylrhamnosyl-N-acetylglucosaminyl-diphospho-decaprenol beta-1,5/1,6-galactofuranosyltransferase: RBB84_21995, RBB84_22160, RBB84_22525.

[GABA (gamma-Aminobutyrate) shunt (module M00027, complete in this genome)]
1. L-Glutamate <=> 4-Aminobutanoate. L-Glutamate <=> 4-Aminobutanoate + CO2 (R00261, EC 4.1.1.15). Catalysed by glutamate decarboxylase: RBB84_10725.
2. 4-Aminobutanoate <=> Succinate semialdehyde. 4-Aminobutanoate + 2-Oxoglutarate <=> Succinate semialdehyde + L-Glutamate (R01648, EC 2.6.1.19). Catalysed by 4-aminobutyrate aminotransferase: RBB84_23670.
3. Succinate semialdehyde <=> Succinate. Succinate semialdehyde + NAD+ + H2O <=> Succinate + NADH + H+ (R00713, EC 1.2.1.16). Catalysed by succinate-semialdehyde dehydrogenase / glutarate-semialdehyde dehydrogenase: RBB84_00840, RBB84_07230, RBB84_17660, RBB84_21600. Alternatively: Succinate semialdehyde + NADP+ + H2O <=> Succinate + NADPH + H+ (R00714, EC 1.2.1.16, 1.2.1.79). Catalysed by succinate-semialdehyde dehydrogenase / glutarate-semialdehyde dehydrogenase: RBB84_00840, RBB84_07230, RBB84_17660, RBB84_21600.

[Methionine degradation (module M00035, complete in this genome)]
1. L-Methionine <=> S-Adenosyl-L-methionine. Orthophosphate + Diphosphate + S-Adenosyl-L-methionine <=> ATP + L-Methionine + H2O (R00177, EC 2.5.1.6). Catalysed by S-adenosylmethionine synthetase: metK (RBB84_06555).
2. S-Adenosyl-L-methionine <=> S-Adenosyl-L-homocysteine. S-Adenosyl-L-methionine + DNA cytosine <=> S-Adenosyl-L-homocysteine + 5-Methylcytosine in DNA (R04858, EC 2.1.1.37). Catalysed by DNA (cytosine-5)-methyltransferase 1: RBB84_03450, dcm (RBB84_22315).
3. S-Adenosyl-L-homocysteine <=> L-Homocysteine. S-Adenosyl-L-homocysteine + H2O <=> Adenosine + L-Homocysteine (R00192, EC 3.13.2.1). Catalysed by adenosylhomocysteinase: ahcY (RBB84_11525).
4. L-Serine + L-Homocysteine <=> L-Cystathionine. L-Serine + L-Homocysteine <=> L-Cystathionine + H2O (R01290, EC 4.2.1.22). Catalysed by cystathionine beta-synthase: RBB84_01585.

[Adenine ribonucleotide biosynthesis, IMP => ADP,ATP (module M00049, complete in this genome)]
1. IMP <=> N6-(1,2-Dicarboxyethyl)-AMP. GTP + IMP + L-Aspartate <=> GDP + Orthophosphate + N6-(1,2-Dicarboxyethyl)-AMP (R01135, EC 6.3.4.4). Catalysed by adenylosuccinate synthase: RBB84_15090.
2. N6-(1,2-Dicarboxyethyl)-AMP <=> AMP. N6-(1,2-Dicarboxyethyl)-AMP <=> Fumarate + AMP (R01083, EC 4.3.2.2). Catalysed by adenylosuccinate lyase: purB.
3. AMP <=> ADP. ATP + AMP <=> 2 ADP (R00127, EC 2.7.4.3). Catalysed by adenylate kinase: RBB84_13210.
4. ADP <=> ATP. ATP + NDP <=> ADP + Nucleoside triphosphate (R00331, EC 2.7.4.6). Catalysed by nucleoside-diphosphate kinase: ndk.

[UDP-Glc biosynthesis, Glc => UDP-Glc (module M00549, complete in this genome)]
1. alpha-D-Glucose <=> alpha-D-Glucose 6-phosphate. Reaction R01786 (RBB84_09795, RBB84_16340), as in step 1 of module M00001. Alternatively: Reaction R02189 (RBB84_05970), as in step 1 of module M00001.
2. alpha-D-Glucose 6-phosphate <=> D-Glucose 1-phosphate. D-Glucose 1-phosphate <=> alpha-D-Glucose 6-phosphate (R00959, EC 5.4.2.2). Catalysed by phosphoglucomutase: pgm (RBB84_11135).
3. D-Glucose 1-phosphate <=> UDP-glucose. UTP + D-Glucose 1-phosphate <=> Diphosphate + UDP-glucose (R00289, EC 2.7.7.9). Catalysed by UTP--glucose-1-phosphate uridylyltransferase: RBB84_01025, RBB84_15745.

[Glycine cleavage system (module M00621, complete in this genome)]
1. Glycine + Lipoylprotein <=> [Protein]-S8-aminomethyldihydrolipoyllysine + CO2 (R03425, EC 1.4.4.2). Catalysed by glycine cleavage system P protein (glycine dehydrogenase): gcvP (RBB84_08525).
2. [Protein]-S8-aminomethyldihydrolipoyllysine + Tetrahydrofolate <=> Dihydrolipoylprotein + 5,10-Methylenetetrahydrofolate + Ammonia (R04125, EC 2.1.2.10). Catalysed by glycine cleavage system T protein (aminomethyltransferase): gcvT (RBB84_09935).
3. Dihydrolipoylprotein <=> Lipoylprotein. Dihydrolipoylprotein + NAD+ <=> Lipoylprotein + NADH + H+ (R03815, EC 1.8.1.4). Catalysed by dihydrolipoyl dehydrogenase: lpdA.
